Citric Acid Cycle in Escherichia coli (genome 562.45680)
Subsystem of BiGGr 562_45680, a genome-scale metabolic model of Escherichia coli (genome 562.45680). It holds 12 reactions and 21 genes.
The model file names no subsystems; reactions are grouped by the subsystem or pathway that their identifiers have in BiGG, VMH, KEGG or MetaCyc, so a group may be only a fragment of its pathway.

reaction | equation | compartment | EC | gene rule | PMID
FRD3: fumarate reductase | 2-demethylmenaquinol-8 + fumarate(2-) => 2-demethylmenaquinone-8 + succinate(2-) | cytosol | 1.3.99.1 | GJBCPOIP_00935 and GJBCPOIP_00936 and GJBCPOIP_00934 and GJBCPOIP_00933 | -
SUCOAS: succinyl-CoA synthetase (ADP-forming) | ATP(4-) + coenzyme A(4-) + succinate(2-) <=> ADP(3-) + phosphate + succinyl-CoA(5-) | cytosol | 6.2.1.5 | GJBCPOIP_04560 and GJBCPOIP_04561 | -
FUM: fumarase | fumarate(2-) + H2O <=> (S)-malate(2-) | cytosol | 4.2.1.2 | GJBCPOIP_03608 or GJBCPOIP_00983 or GJBCPOIP_03609 | -
MDH3: Malate dehydrogenase (menaquinone 8 as acceptor) | (S)-malate(2-) + menaquinone-8 => menaquinol-8 + oxaloacetate(2-) | cytosol | - | GJBCPOIP_02956 | -
FRD2: fumarate reductase | fumarate(2-) + menaquinol-8 => menaquinone-8 + succinate(2-) | cytosol | - | GJBCPOIP_00935 and GJBCPOIP_00936 and GJBCPOIP_00934 and GJBCPOIP_00933 | -
CS: citrate synthase | acetyl-CoA(4-) + H2O + oxaloacetate(2-) => citrate(3-) + coenzyme A(4-) + hydron | cytosol | 2.3.3.1, 2.3.3.16, 2.3.3.3 | GJBCPOIP_04569 | -
CITL: Citrate lyase | citrate(3-) => acetate + oxaloacetate(2-) | cytosol | 4.1.3.6 | GJBCPOIP_00055 and GJBCPOIP_00052 and GJBCPOIP_00053 and GJBCPOIP_00054 | -
AKGDH: 2-Oxogluterate dehydrogenase | 2-oxoglutarate(2-) + coenzyme A(4-) + NAD(1-) => CO2 + NADH(2-) + succinyl-CoA(5-) | cytosol | 1.2.1.52, 1.2.4.2, 1.8.1.4 | GJBCPOIP_04562 and GJBCPOIP_00603 and GJBCPOIP_04563 | -
MDH2: Malate dehydrogenase (ubiquinone 8 as acceptor) | (S)-malate(2-) + ubiquinone-8 => oxaloacetate(2-) + ubiquinol-8 | cytosol | - | GJBCPOIP_02956 | -
MOX: malate oxidase | (S)-malate(2-) + dioxygen => hydrogen peroxide + oxaloacetate(2-) | cytosol | 1.1.5.4 | - | -
ACONTb: aconitase (half-reaction B, Isocitrate hydro-lyase) | cis-aconitate(3-) + H2O <=> isocitrate(3-) | cytosol | 4.2.1.3 | GJBCPOIP_00601 or GJBCPOIP_03997 | -
ICDHyr: isocitrate dehydrogenase (NADP) | isocitrate(3-) + NADP(3-) <=> 2-oxoglutarate(2-) + CO2 + NADPH(4-) | cytosol | 1.1.1.42 | GJBCPOIP_04119 | -

Genes: GJBCPOIP_04569, GJBCPOIP_04119, GJBCPOIP_00935, GJBCPOIP_00936, GJBCPOIP_00934, GJBCPOIP_00933, GJBCPOIP_03608, GJBCPOIP_00983, GJBCPOIP_03609, GJBCPOIP_00055, GJBCPOIP_00052, GJBCPOIP_00053, GJBCPOIP_00054, GJBCPOIP_04562, GJBCPOIP_00603, GJBCPOIP_04563, GJBCPOIP_02956, GJBCPOIP_04560, GJBCPOIP_04561, GJBCPOIP_00601, GJBCPOIP_03997